1263756.3 (emmamglass/PATHGENN): Pantothenate and CoA biosynthesis
Organism: Mycoplasmoides pneumoniae 54089
6 reactions and 1 gene.
The model file names no subsystems; reactions are grouped by the subsystem or pathway that their identifiers have in BiGG, VMH, KEGG or MetaCyc, so a group may be only a fragment of its pathway.
Gene identifiers with a prefix, such as mpn:MPN298, appear to be sequence matches in KEGG and can belong to other species.

1. CoA:apo-[acyl-carrier-protein] pantetheinephosphotransferase, EC 2.7.8.-, 2.7.8.7
   apo-ACP + CoA ⇌ ACP + Adenosine 3-5-bisphosphate  (cytosol)
   Genes: mpn:MPN298

2. ATP:pantothenate 4'-phosphotransferase, EC 2.7.1.33
   ATP + PAN → 4-phosphopantothenate + ADP + H+  (cytosol)

3. (R)-4'-Phosphopantothenate:L-Cysteine Ligase, EC 6.3.2.5
   4-phosphopantothenate + CTP + L-Cysteine → PPi + CMP + 2 H+ + (R)-4'-Phosphopantothenoyl-L-cysteine  (cytosol)

4. N-[(R)-4'-Phosphopantothenoyl]-L-cysteine carboxy-lyase, EC 4.1.1.36
   (R)-4'-Phosphopantothenoyl-L-cysteine + H+ → CO2 + Phosphopantetheine  (cytosol)

5. ATP:pantetheine-4'-phosphate adenylyltransferase, EC 2.7.7.3
   Phosphopantetheine + ATP → PPi + Dephospho-CoA  (cytosol)

6. ATP:dephospho-CoA 3'-phosphotransferase, EC 2.7.1.24
   Dephospho-CoA + ATP → ADP + CoA + H+  (cytosol)